Tryptophan metabolism - Listeria monocytogenes EGD (serotype 1/2a)
KEGG pathway lmod00380
Organism: Listeria monocytogenes EGD (serotype 1/2a) (Prokaryotes > Bacteria > Bacilli > Listeria)
Genes are placed on KEGG's reference pathway by orthology. The organism may not use every step.
Class: Metabolism > Amino acid metabolism

[Reactions]
- 3-Hydroxyanthranilate => Cinnavalininate. 2 3-Hydroxyanthranilate + 4 Oxygen <=> Cinnavalininate + 2 Superoxide + 2 Hydrogen peroxide + 2 H+ (R02670, EC 1.11.1.6). Catalysed by catalase: kat (LMON_2805).
- 2-Oxoadipate => Glutaryl-CoA. 2-Oxoadipate + CoA + NAD+ <=> Glutaryl-CoA + CO2 + NADH + H+ (R01933, EC 1.2.1.-). Catalysed by dihydrolipoyl dehydrogenase: PdhD (LMON_1065), LMON_1434.
- Acetoacetyl-CoA => Acetyl-CoA. 2 Acetyl-CoA <=> CoA + Acetoacetyl-CoA (R00238, EC 2.3.1.9). Catalysed by acetyl-CoA C-acetyltransferase: LMON_1477.
